One subsystem of Path2Models BMID000000140736, a genome-scale metabolic model of Sphingobium chlorophenolicum L-1: 1 reaction and 1 gene.
The model assigns no subsystems; reactions are grouped by the KEGG pathway of their KEGG reaction, so a group may be only a fragment of its pathway. Arrows are two-way because the pipeline did not curate directions.

1. (4-hydroxyphenyl)ethan-1-one,NADPH:oxygen oxidoreductase (ester-forming), EC 1.14.13.84
   H2O + 4-hydroxyphenyl acetate + NADP(+) ⇌ H(+) + 4'-hydroxyacetophenone + dioxygen + NADPH  (intracellular)
   Genes: Sphch_3468

Subsystem: Bisphenol degradation